KBase model GCF_000008805.1: Pantothenate and CoA biosynthesis
Organism: Neisseria meningitidis MC58
11 reactions and 8 genes.
The model file names no subsystems; reactions are grouped by the subsystem or pathway that their identifiers have in BiGG, VMH, KEGG or MetaCyc, so a group may be only a fragment of its pathway.

reaction | equation | compartment | EC | gene rule | PMID
rxn06023_c0: CoA:apo-[acyl-carrier-protein] pantetheinephosphotransferase | CoA + apo-ACP <-> Adenosine 3-5-bisphosphate + ACP | cytosol | 2.7.8.-, 2.7.8.7 | NMB0452 | -
rxn01790_c0: (R)-Pantoate:NADP+ 2-oxidoreductase | NADP + Pantoate <-> NADPH + H+ + 2-Dehydropantoate | cytosol | 1.1.1.169 | NMB1574 | -
rxn00912_c0: 5,10-Methylenetetrahydrofolate:3-methyl-2-oxobutanoate hydroxymethyltransferase | H2O + 3-Methyl-2-oxobutanoate + 5-10-Methylenetetrahydrofolate <-> Tetrahydrofolate + 2-Dehydropantoate | cytosol | 2.1.2.11 | NMB0870 | -
rxn02186_c0: 2,3-Dihydroxy-3-methylbutanoate:NADP+ oxidoreductase (isomerizing) | NADPH + H+ + ALCTT <-> NADP + 2,3-Dihydroxy-isovalerate | cytosol | 1.1.1.86 | NMB1574 | -
rxn00898_c0: 2,3-Dihydroxy-3-methylbutanoate hydro-lyase | 2,3-Dihydroxy-isovalerate -> H2O + 3-Methyl-2-oxobutanoate | cytosol | 4.2.1.9 | NMB1188 and NMB1150 | -
rxn12510_c0: ATP:pantothenate 4'-phosphotransferase | ATP + PAN -> ADP + H+ + 4-phosphopantothenate | cytosol | 2.7.1.33 | - | -
rxn09177_c0: (R)-4'-Phosphopantothenate:L-cysteine ligase | CTP + L-Cysteine + 4-phosphopantothenate -> PPi + CMP + 2 H+ + (R)-4'-Phosphopantothenoyl-L-cysteine | cytosol | 6.3.2.5 | NMB1658 | -
rxn02341_c0: N-[(R)-4'-Phosphopantothenoyl]-L-cysteine carboxy-lyase | H+ + (R)-4'-Phosphopantothenoyl-L-cysteine -> CO2 + Phosphopantetheine | cytosol | 4.1.1.36 | NMB1658 | -
rxn02175_c0: ATP:pantetheine-4'-phosphate adenylyltransferase | ATP + Phosphopantetheine <-> PPi + Dephospho-CoA | cytosol | 2.7.7.3 | NMB2019 | -
rxn00100_c0: ATP:dephospho-CoA 3'-phosphotransferase | ATP + Dephospho-CoA -> ADP + CoA + H+ | cytosol | 2.7.1.24 | NMB0331 | -
rxn12512_c0: (R)-4'-Phosphopantothenate:L-cysteine ligase | ATP + L-Cysteine + 4-phosphopantothenate -> PPi + AMP + 2 H+ + (R)-4'-Phosphopantothenoyl-L-cysteine | cytosol | 6.3.2.5, 6.3.2.51 | NMB1658 | -